Pathway: Thiamine metabolism - Bacillus cereus F837/76
KEGG pathway bcf00730
Organism: Bacillus cereus F837/76 (Prokaryotes > Bacteria > Bacilli > Bacillus)
Genes are placed on KEGG's reference pathway by orthology. The organism may not use every step.
Class: Metabolism > Metabolism of cofactors and vitamins

## Thiamine salvage pathway, HMP/HET => TMP (module M00899, complete in this genome)
Step 1: 5-(2-Hydroxyethyl)-4-methylthiazole => 4-Methyl-5-(2-phosphooxyethyl)thiazole. ATP + 5-(2-Hydroxyethyl)-4-methylthiazole <=> ADP + 4-Methyl-5-(2-phosphooxyethyl)thiazole (R04448, EC 2.7.1.50). Catalysed by hydroxyethylthiazole kinase: bcf_02125.
Step 2: New starting compound: 4-Amino-5-hydroxymethyl-2-methylpyrimidine => 4-Amino-2-methyl-5-(phosphooxymethyl)pyrimidine. ATP + 4-Amino-5-hydroxymethyl-2-methylpyrimidine <=> ADP + 4-Amino-2-methyl-5-(phosphooxymethyl)pyrimidine (R03471, EC 2.7.1.49). Catalysed by hydroxymethylpyrimidine/phosphomethylpyrimidine kinase: bcf_03870.
Step 3: 4-Amino-2-methyl-5-(phosphooxymethyl)pyrimidine => 4-Amino-5-hydroxymethyl-2-methylpyrimidine diphosphate. ATP + 4-Amino-2-methyl-5-(phosphooxymethyl)pyrimidine <=> ADP + 4-Amino-5-hydroxymethyl-2-methylpyrimidine diphosphate (R04509, EC 2.7.4.7). Catalysed by hydroxymethylpyrimidine/phosphomethylpyrimidine kinase: bcf_03870.
Step 4: 4-Amino-5-hydroxymethyl-2-methylpyrimidine diphosphate + 4-Methyl-5-(2-phosphooxyethyl)thiazole => Thiamin monophosphate. 4-Amino-5-hydroxymethyl-2-methylpyrimidine diphosphate + 4-Methyl-5-(2-phosphooxyethyl)thiazole <=> Diphosphate + Thiamin monophosphate (R03223, EC 2.5.1.3). Catalysed by thiamine-phosphate pyrophosphorylase: bcf_02130.

## Thiamine biosynthesis, prokaryotes, AIR (+ DXP/glycine) => TMP/TPP (module M00895, partly present)
Step 1: Sulfur-carrier protein => Adenylyl-[sulfur-carrier protein]. Sulfur-carrier protein + ATP <=> Adenylyl-[sulfur-carrier protein] + Diphosphate (R07459, EC 2.7.7.73). Catalysed by sulfur carrier protein ThiS adenylyltransferase: bcf_03865.
Step 2: Adenylyl-[sulfur-carrier protein] => Thiocarboxy-[sulfur-carrier protein]. [Enzyme]-S-sulfanylcysteine + Adenylyl-[sulfur-carrier protein] + Reduced acceptor <=> AMP + Thiocarboxy-[sulfur-carrier protein] + [Enzyme]-cysteine + Acceptor (R07461, EC 2.8.1.4). Catalysed by tRNA uracil 4-sulfurtransferase: bcf_23315.
Step 3: New starting compound: Glycine => Iminoglycine. Glycine + Oxygen <=> Iminoglycine + Hydrogen peroxide (R07463, EC 1.4.3.19). Catalysed by glycine oxidase: bcf_03850.
Step 4: 1-Deoxy-D-xylulose 5-phosphate + Iminoglycine + Thiocarboxy-[sulfur-carrier protein] => 2-[(2R,5Z)-2-Carboxy-4-methylthiazol-5(2H)-ylidene]ethyl phosphate. 1-Deoxy-D-xylulose 5-phosphate + Iminoglycine + Thiocarboxy-[sulfur-carrier protein] <=> 2-[(2R,5Z)-2-Carboxy-4-methylthiazol-5(2H)-ylidene]ethyl phosphate + Sulfur-carrier protein + 2 H2O (R10247, EC 2.8.1.10). Catalysed by thiazole synthase: bcf_03860.
Step 5: 2-[(2R,5Z)-2-Carboxy-4-methylthiazol-5(2H)-ylidene]ethyl phosphate <=> 2-(2-Carboxy-4-methylthiazol-5-yl)ethyl phosphate (R09977, EC 5.3.99.10). Catalysed by thiazole tautomerase (transcriptional regulator TenI): bcf_03845.
Step 6: New starting compound: Aminoimidazole ribotide => 4-Amino-2-methyl-5-(phosphooxymethyl)pyrimidine. Aminoimidazole ribotide + S-Adenosyl-L-methionine <=> 4-Amino-2-methyl-5-(phosphooxymethyl)pyrimidine + 5'-Deoxyadenosine + L-Methionine + Formate + CO (R03472, EC 4.1.99.17). Catalysed by phosphomethylpyrimidine synthase: bcf_26180.
Step 7: 4-Amino-2-methyl-5-(phosphooxymethyl)pyrimidine => 4-Amino-5-hydroxymethyl-2-methylpyrimidine diphosphate. Reaction R04509 (bcf_03870), as in step 3 of module M00899.
Step 8: 4-Amino-5-hydroxymethyl-2-methylpyrimidine diphosphate + 2-(2-Carboxy-4-methylthiazol-5-yl)ethyl phosphate => Thiamin monophosphate. 4-Amino-5-hydroxymethyl-2-methylpyrimidine diphosphate + 2-(2-Carboxy-4-methylthiazol-5-yl)ethyl phosphate <=> Thiamin monophosphate + Diphosphate + CO2 (R10712, EC 2.5.1.3). Catalysed by thiamine-phosphate pyrophosphorylase: bcf_02130.
Step 9: Thiamin monophosphate => Thiamin diphosphate. Reaction R00617. No gene is listed for this step.

## Further reactions
* Thiamin monophosphate => Thiamine. Thiamin monophosphate + H2O <=> Thiamine + Orthophosphate (R02135, EC 3.1.3.1, 3.1.3.100). Catalysed by alkaline phosphatase: bcf_14650, bcf_21615; ribosome biogenesis GTPase / thiamine phosphate phosphatase: bcf_09885, bcf_19175.
* Thiamine => Thiamin diphosphate. ATP + Thiamine <=> AMP + Thiamin diphosphate (R00619, EC 2.7.6.2). Catalysed by thiamine pyrophosphokinase: bcf_19165.
* Thiamin diphosphate => Thiamin monophosphate. Thiamin diphosphate + H2O <=> Thiamin monophosphate + Orthophosphate (R00615, EC 3.6.1.-). Catalysed by ribosome biogenesis GTPase / thiamine phosphate phosphatase: bcf_09885, bcf_19175.
* Thiamin diphosphate => Thiamin triphosphate. Thiamin diphosphate + ADP <=> Thiamin triphosphate + AMP (R11319, EC 2.7.4.3). Catalysed by adenylate kinase: bcf_00785.
* Thiamine => 4-Amino-5-hydroxymethyl-2-methylpyrimidine + 5-(2-Hydroxyethyl)-4-methylthiazole. Thiamine + H2O <=> 4-Amino-5-hydroxymethyl-2-methylpyrimidine + 5-(2-Hydroxyethyl)-4-methylthiazole + H+ (R02133, EC 3.5.99.2). Catalysed by thiaminase (transcriptional activator TenA): bcf_03825.
* N-Formyl-4-amino-5-aminomethyl-2-methylpyrimidine => 4-Amino-5-aminomethyl-2-methylpyrimidine. N-Formyl-4-amino-5-aminomethyl-2-methylpyrimidine + H2O <=> 4-Amino-5-aminomethyl-2-methylpyrimidine + Formate (R11313, EC 3.5.1.-). Catalysed by formylaminopyrimidine deformylase: bcf_02420.
* 4-Amino-5-aminomethyl-2-methylpyrimidine => 4-Amino-5-hydroxymethyl-2-methylpyrimidine. 4-Amino-5-aminomethyl-2-methylpyrimidine + H2O <=> 4-Amino-5-hydroxymethyl-2-methylpyrimidine + Ammonia (R09993, EC 3.5.99.2). Catalysed by thiaminase (transcriptional activator TenA): bcf_03825.
* D-Glyceraldehyde 3-phosphate + Pyruvate => 1-Deoxy-D-xylulose 5-phosphate. Pyruvate + D-Glyceraldehyde 3-phosphate <=> 1-Deoxy-D-xylulose 5-phosphate + CO2 (R05636, EC 2.2.1.7). Catalysed by 1-deoxy-D-xylulose-5-phosphate synthase: bcf_20760.
* [Enzyme]-cysteine + L-Cysteine => [Enzyme]-S-sulfanylcysteine. [Enzyme]-cysteine + L-Cysteine <=> [Enzyme]-S-sulfanylcysteine + L-Alanine (R07460, EC 2.8.1.7). Catalysed by cysteine desulfurase: bcf_21870, bcf_22045, bcf_23320.

## Modules complete in this genome
* Thiamine salvage pathway, HMP/HET => TMP (M00899)
